A KEGG organism pathway
Organism: Rickettsia typhi TH1527 (Prokaryotes > Bacteria > Alphaproteobacteria > Rickettsia)
Derived from the reference map by orthology, which does not show that the pathway is active here.

Reaction sequence 1 (genes listed for only part of it):
1. D-Ribulose 5-phosphate => D-Arabinose 5-phosphate. D-Arabinose 5-phosphate <=> D-Ribulose 5-phosphate (R01530, EC 5.3.1.13). Catalysed by arabinose-5-phosphate isomerase: RTTH1527_02390.
2. D-Arabinose 5-phosphate => 3-Deoxy-D-manno-octulosonate 8-phosphate. 3-Deoxy-D-manno-octulosonate 8-phosphate + Orthophosphate <=> Phosphoenolpyruvate + D-Arabinose 5-phosphate + H2O (R03254, EC 2.5.1.55). Catalysed by 2-dehydro-3-deoxyphosphooctonate aldolase (KDO 8-P synthase): RTTH1527_00330.
3. 3-Deoxy-D-manno-octulosonate 8-phosphate => 3-Deoxy-D-manno-octulosonate. Reaction R03350. No gene is listed for this step.
4. 3-Deoxy-D-manno-octulosonate => CMP-3-deoxy-D-manno-octulosonate. CTP + 3-Deoxy-D-manno-octulosonate <=> Diphosphate + CMP-3-deoxy-D-manno-octulosonate (R03351, EC 2.7.7.38). Catalysed by 3-deoxy-manno-octulosonate cytidylyltransferase (CMP-KDO synthetase): RTTH1527_01800.

Further reactions:
  N-Acetyl-alpha-D-glucosamine 1-phosphate => UDP-N-acetyl-alpha-D-glucosamine. UTP + N-Acetyl-alpha-D-glucosamine 1-phosphate <=> Diphosphate + UDP-N-acetyl-alpha-D-glucosamine (R00416, EC 2.7.7.23). Catalysed by UDP-N-acetylglucosamine pyrophosphorylase: RTTH1527_02165.
  UDP-N-acetyl-alpha-D-glucosamine => UDP-N-acetyl-3-(1-carboxyvinyl)-D-glucosamine. Phosphoenolpyruvate + UDP-N-acetyl-alpha-D-glucosamine <=> UDP-N-acetyl-3-(1-carboxyvinyl)-D-glucosamine + Orthophosphate (R00660, EC 2.5.1.7). Catalysed by UDP-N-acetylglucosamine 1-carboxyvinyltransferase: RTTH1527_02740.
  UDP-N-acetyl-3-(1-carboxyvinyl)-D-glucosamine => UDP-N-acetylmuramate. UDP-N-acetylmuramate + NAD+ <=> UDP-N-acetyl-3-(1-carboxyvinyl)-D-glucosamine + NADH + H+ (R03191, EC 1.3.1.98). Catalysed by UDP-N-acetylmuramate dehydrogenase: murB (RTTH1527_01165).
  UDP-N-acetyl-3-(1-carboxyvinyl)-D-glucosamine => UDP-N-acetylmuramate. UDP-N-acetylmuramate + NADP+ <=> UDP-N-acetyl-3-(1-carboxyvinyl)-D-glucosamine + NADPH + H+ (R03192, EC 1.3.1.98). Catalysed by UDP-N-acetylmuramate dehydrogenase: murB.
  D-Mannose 6-phosphate <=> D-Mannose 1-phosphate (R01818, EC 5.4.2.8). Catalysed by phosphomannomutase: RTTH1527_02410.
  dTDP-4-dehydro-beta-L-rhamnose => dTDP-L-rhamnose. dTDP-L-rhamnose + NADP+ <=> dTDP-4-dehydro-beta-L-rhamnose + NADPH + H+ (R02777, EC 1.1.1.133). Catalysed by dTDP-4-dehydrorhamnose reductase: RTTH1527_01570.
  UDP-glucose => UDP-glucuronate. UDP-glucose + H2O + 2 NAD+ <=> UDP-glucuronate + 2 NADH + 2 H+ (R00286, EC 1.1.1.22). Catalysed by UDPglucose 6-dehydrogenase: RTTH1527_03685.
  UDP-N-acetyl-alpha-D-glucosamine <=> UDP-N-acetyl-D-mannosamine (R00420, EC 5.1.3.14). Catalysed by UDP-N-acetylglucosamine 2-epimerase (non-hydrolysing): RTTH1527_01580.
  UDP-glucose <=> UDP-alpha-D-galactose (R00291, EC 5.1.3.2). Catalysed by UDP-glucose 4-epimerase: RTTH1527_01575.

This pathway is Biosynthesis of nucleotide sugars - Rickettsia typhi TH1527.
KEGG pathway rtt01250
Class: Pathway map
